One subsystem of KBase model GCF_000255295.1, a genome-scale metabolic model of Corallococcus coralloides DSM 2259: 16 reactions and 44 genes.
The model file names no subsystems; reactions are grouped by the subsystem or pathway that their identifiers have in BiGG, VMH, KEGG or MetaCyc, so a group may be only a fragment of its pathway.

1. (S)-1-pyrroline-5-carboxylate:NAD+ oxidoreductase, EC 1.5.1.12
   2 H2O + NAD + 1-Pyrroline-5-carboxylate ⇌ NADH + L-Glutamate + H+  (cytosol)
   Genes: COCOR_RS11355 and COCOR_RS32060
   KEGG R00707

2. L-glutamine:D-fructose-6-phosphate isomerase (deaminating), EC 2.6.1.16
   L-Glutamine + D-fructose-6-phosphate ⇌ L-Glutamate + D-Glucosamine phosphate  (cytosol)
   Genes: COCOR_RS06370
   KEGG R00768

3. L-Glutamate:NAD+ oxidoreductase (deaminating), EC 1.4.1.2, 1.4.1.3, 1.4.1.4
   H2O + NAD + L-Glutamate ⇌ NADH + NH3 + 2-Oxoglutarate + H+  (cytosol)
   Genes: COCOR_RS17865 and COCOR_RS31970
   KEGG R00243

4. L-Glutamate:NADP+ oxidoreductase (deaminating), EC 1.4.1.3, 1.4.1.4
   H2O + NADP + L-Glutamate ⇌ NADPH + NH3 + 2-Oxoglutarate + H+  (cytosol)
   Genes: COCOR_RS17865 and COCOR_RS31970
   KEGG R00248

5. L-Aspartate:2-oxoglutarate aminotransferase, EC 2.6.1.1
   2-Oxoglutarate + L-Aspartate ⇌ L-Glutamate + Oxaloacetate  (cytosol)
   Genes: COCOR_RS29695 and COCOR_RS33570 and COCOR_RS02370 and COCOR_RS16245 and COCOR_RS07980 and COCOR_RS21260 and COCOR_RS35930 and COCOR_RS06550
   KEGG R00355

6. L-Glutamate:ammonia ligase (ADP-forming), EC 6.3.1.2
   ATP + NH3 + L-Glutamate → ADP + Phosphate + L-Glutamine + H+  (cytosol)
   Genes: COCOR_RS04140
   KEGG R00253

7. L-aspartate:L-glutamine amido-ligase (AMP-forming), EC 6.3.5.4
   H2O + ATP + L-Aspartate + L-Glutamine → PPi + AMP + L-Glutamate + 2 H+ + L-Asparagine  (cytosol)
   Genes: COCOR_RS26310 and COCOR_RS41365
   KEGG R00578

8. L-Glutamate:NADP+ oxidoreductase (transaminating), EC 1.4.1.13
   NADP + 2 L-Glutamate ⇌ NADPH + 2-Oxoglutarate + L-Glutamine + H+  (cytosol)
   Genes: COCOR_RS26585 and COCOR_RS04730 and COCOR_RS11110 and COCOR_RS26465 and COCOR_RS39175 and COCOR_RS36245 and COCOR_RS15140 and COCOR_RS30880 and COCOR_RS01905 and COCOR_RS04725 and COCOR_RS19470 and COCOR_RS27075 and COCOR_RS23415 and COCOR_RS37285 and COCOR_RS35695 and COCOR_RS12125
   KEGG R00114

9. L-Glutamine amidohydrolase, EC 3.5.1.2, 3.5.1.38, 6.3.5.4
   H2O + L-Glutamine → NH3 + L-Glutamate  (cytosol)
   Genes: (COCOR_RS20285 and COCOR_RS18250) or COCOR_RS37095
   KEGG R00256

10. L-Asparagine amidohydrolase, EC 3.5.1.1, 3.5.1.38
   H2O + L-Asparagine → NH3 + L-Aspartate  (cytosol)
   Genes: COCOR_RS08915
   KEGG R00485

11. L-Aspartic acid:oxygen oxidoreductase (deaminating), EC 1.4.3.16, 1.4.3.2
   H2O + O2 + L-Aspartate → NH3 + H2O2 + Oxaloacetate  (cytosol)
   Genes: COCOR_RS24135
   KEGG R00357

12. L-Citrulline:L-aspartate ligase (AMP-forming), EC 6.3.4.5
   ATP + L-Aspartate + Citrulline ⇌ PPi + AMP + 2 H+ + L-Argininosuccinate  (cytosol)
   Genes: COCOR_RS11890
   KEGG R01954

13. 2-(Nomega-L-arginino)succinate arginine-lyase (fumarate-forming), EC 4.3.2.1
   L-Argininosuccinate ⇌ L-Arginine + Fumarate  (cytosol)
   Genes: COCOR_RS11895 and COCOR_RS32700
   KEGG R01086

14. L-Aspartate ammonia-lyase, EC 3.5.1.38, 4.3.1.1
   L-Aspartate ⇌ NH3 + Fumarate  (cytosol)
   Genes: COCOR_RS23565 and COCOR_RS08895
   KEGG R00490

15. Succinate-semialdehyde:NAD+ oxidoreductase, EC 1.2.1.16, 1.2.1.24
   H2O + NAD + 4-Oxobutanoate → NADH + Succinate + 2 H+  (cytosol)
   Genes: COCOR_RS02630
   KEGG R00713

16. L-Alanine:NAD+ oxidoreductase (deaminating), EC 1.4.1.1
   H2O + NAD + L-Alanine ⇌ NADH + NH3 + Pyruvate + H+  (cytosol)
   Genes: COCOR_RS19155
   KEGG R00396

Subsystem: Alanine, aspartate and glutamate metabolism